SRR9206319.asm1 (Gibbons-Lab/2021_microbiome_course_data): Alanine and Aspartate Metabolism
Organism: an organism or community that the file does not name
9 reactions and 15 genes.
The model file names no subsystems; reactions are grouped by the subsystem or pathway that their identifiers have in BiGG, VMH, KEGG or MetaCyc, so a group may be only a fragment of its pathway.

1. Alanine racemase, EC 5.1.1.1
   L-Alanine <=> D-Alanine  (cytosol)
   Genes: k141_257_84 or k141_586_25
   Rhea 20249, 20250; KEGG R00401; MetaNetX MNXR95693

2. L-alanine transaminase, EC 2.6.1.2
   2-Oxoglutarate + L-Alanine <=> L-Glutamate + Pyruvate  (cytosol)
   Genes: k141_201_27 or k141_569_30 or k141_578_31
   Rhea 19453, 19454; KEGG R00258; MetaNetX MNXR95698

3. Aspartate transaminase, EC 2.6.1.1
   2-Oxoglutarate + L-Aspartate <=> L-Glutamate + Oxaloacetate  (cytosol)
   Genes: k141_201_27 or k141_459_22 or k141_569_30 or k141_578_31 or k141_579_9
   Rhea 21824, 21825; KEGG R00355; MetaNetX MNXR96079

4. L-asparaginase, EC 3.5.1.1, 3.5.1.38, 3.5.5.4
   L-Asparagine + H2O => L-Aspartate + Ammonium  (periplasm)
   Genes: k141_31_4 or k141_436_22
   Rhea 21016, 21017; KEGG R00485; MetaNetX MNXR96056

5. L-asparaginase, EC 3.5.1.1, 3.5.1.38, 3.5.5.4
   L-Asparagine + H2O => L-Aspartate + Ammonium  (cytosol)
   Genes: k141_188_15 or k141_201_15 or k141_31_4 or k141_436_22
   Rhea 21016, 21017; KEGG R00485; MetaNetX MNXR96056

6. Asparagine synthase (glutamine-hydrolysing), EC 6.3.5.4
   L-Aspartate + ATP + L-Glutamine + H2O => AMP + L-Asparagine + L-Glutamate + H+ + Diphosphate  (cytosol)
   Genes: k141_188_15 or k141_503_12
   Rhea 12228, 12229; KEGG R00578; MetaNetX MNXR96059

7. Asparagine synthetase, EC 6.3.1.1, 6.3.5.4
   L-Aspartate + ATP + Ammonium => AMP + L-Asparagine + H+ + Diphosphate  (cytosol)
   Genes: k141_31_4 or k141_503_12 or k141_514_11
   Rhea 11372, 11373; KEGG R00483; MetaNetX MNXR96060

8. L-aspartate oxidase, EC 1.4.3.16, 1.4.3.2
   L-Aspartate + H2O + O2 => Hydrogen peroxide + Ammonium + Oxaloacetate  (cytosol)
   Genes: k141_407_100
   Rhea 19025, 19026; KEGG R00357; MetaNetX MNXR96088

9. L-aspartase, EC 4.3.1.1
   L-Aspartate => Fumarate + Ammonium  (cytosol)
   Genes: k141_31_2
   Rhea 16601, 16602; KEGG R00490; MetaNetX MNXR96099

Genes: k141_257_84, k141_586_25, k141_201_27, k141_569_30, k141_578_31, k141_188_15, k141_201_15, k141_31_4, k141_436_22, k141_503_12, k141_514_11, k141_407_100, k141_31_2, k141_459_22, k141_579_9